# De Novo Triacylglycerol Biosynthesis TG(i-24:0/a-15:0/20:0) (SMP0149735)

Organism: Mus musculus
Category: Metabolite Pathway / Metabolic

## Summary
A triglyceride (TG, triacylglycerol, TAG, or triacylglyceride) is an ester derived from glycerol and three fatty acids. Triglycerides are the main constituents of body fat in humans and other animals, as well as vegetable fat. They are also present in the blood to enable the bidirectional transference of adipose fat and blood glucose from the liver, and are a major component of human skin oils. (Wikipedia) De novo biosynthesis of triglycerides is also known as the phosphatidic acid pathway, and it is mainly associated with the liver and adipose tissue. All membrane-localized enzymes are coloured dark green in the image. First, dihydroxyacetone phosphate (or glycerone phosphate) from glycolysis is used by the cytosolic enzyme glycerol-3-phosphate dehydrogenase [NAD(+)] to synthesize sn-glycerol 3-phosphate. Second, the mitochondrial outer membrane enzyme glycerol-3-phosphate acyltransferase esterifies an acyl-group to the sn-1 position of sn-glycerol 3-phosphate to form 1-acyl-sn-glycerol 3-phosphate (lysophosphatidic acid or LPA). The next three steps are localized to the endoplasmic reticulum membrane. The enzyme 1-acyl-sn-glycerol-3-phosphate acyltransferase converts LPA into phosphatidic acid (1,2-diacyl-sn-glycerol 3-phosphate) by esterifying an acyl-group to the sn-2 position of the glycerol backbone. Next, magnesium-dependent phosphatidate phosphatase catalyzes the conversion of phosphatidic acid into diacylglycerol. Last, the enzyme diacylglycerol O-acyltransferase synthesizes triacylglycerol from diacylglycerol and a fatty acyl-CoA.

## Reactions among these elements
1. Dihydroxyacetone phosphate + NADH => Glycerol 3-phosphate + NAD; catalyst: Glycerol-3-phosphate dehydrogenase [NAD(+)], cytoplasmic (Gpd1)
2. Isotetracosanoyl-CoA + Glycerol 3-phosphate => Coenzyme A + LysoPA(i-24:0/0:0); catalyst: Glycerol-3-phosphate acyltransferase (Gpam)
3. LysoPA(i-24:0/0:0) + Anteisopentadecanoyl-CoA => Coenzyme A + PA(i-24:0/a-15:0); catalyst: 1-Acyl-sn-glycerol-3-phosphate acyltransferase (Agpat2)
4. PA(i-24:0/a-15:0) + Water => DG(i-24:0/a-15:0/0:0) + Phosphate; catalyst: Phosphatidate phosphatase (Lpin1)
5. DG(i-24:0/a-15:0/0:0) + Eicosanoyl-CoA => TG(i-24:0/a-15:0/20:0) + Coenzyme A; catalyst: Diacylglycerol O-acyltransferase

## Proteins
Glycerol-3-phosphate dehydrogenase [NAD(+)], cytoplasmic (Gpd1, P13707)

## Metabolites
Anteisopentadecanoyl-CoA; Coenzyme A; DG(i-24:0/a-15:0/0:0); Dihydroxyacetone phosphate; Eicosanoyl-CoA; Glycerol 3-phosphate; Hydrogen Ion; Isotetracosanoyl-CoA; LysoPA(i-24:0/0:0); NAD; NADH; PA(i-24:0/a-15:0); Phosphate; TG(i-24:0/a-15:0/20:0); Water

## References
PMID 3027100, PMID 3755721, PMID 3015943, PMID 1721057, PMID 16682971, PMID 16141072, PMID 9299423, PMID 14656967, PMID 15367102, PMID 11792863, PMID 11138012, PMID 9789033